One subsystem of Path2Models BMID000000140478, a genome-scale metabolic model of Coxiella burnetii (strain RSA 331 / Henzerling II): 16 reactions and 23 genes.
The model assigns no subsystems; reactions are grouped by the KEGG pathway of their KEGG reaction, so a group may be only a fragment of its pathway. Arrows are two-way because the pipeline did not curate directions.

reaction | equation | compartment | EC | gene rule | PMID
Butanoyl-CoA:oxygen 2-oxidoreductase | H(+) + crotonoyl-CoA(4-) + FADH2 <-> H(+) + butanoyl-CoA + FAD | intracellular | 1.3.3.6, 1.3.8.1, 1.3.8.7, 1.3.99.-, 1.3.99.2, 1.3.99.3 | COXBURSA331_A0687 | -
Butanoyl-CoA:(acceptor) 2,3-oxidoreductase | H(+) + NADH(2-) + crotonoyl-CoA(4-) <-> butanoyl-CoA + NAD(+) | intracellular | 1.3.1.44, 1.3.8.1, 1.3.99.2 | COXBURSA331_A0687 | -
Butanoyl-CoA:acetate CoA-transferase | acetyl-CoA(4-) + butyrate <-> butanoyl-CoA + acetate | intracellular | 2.8.3.8 | - | -
butanal:NADP+ oxidoreductase (CoA-acylating) | H(+) + butanoyl-CoA + NADPH <-> butanal + CoA + NADP(+) | intracellular | 1.2.1.10, 1.2.1.57 | - | -
R03545 | H(+) + butanal + NADPH <-> butan-1-ol + NADP(+) | intracellular | 1.1.1.- | - | -
(S)-3-Hydroxybutanoyl-CoA:NADP+ oxidoreductase | H(+) + acetoacetyl-CoA(4-) + NADPH <-> (S)-3-hydroxybutanoyl-CoA(4-) + NADP(+) | intracellular | 1.1.1.157, 1.1.1.35 | COXBURSA331_A0690 | -
(S)-3-Hydroxybutanoyl-CoA:NAD+ oxidoreductase | H(+) + NADH(2-) + acetoacetyl-CoA(4-) <-> (S)-3-hydroxybutanoyl-CoA(4-) + NAD(+) | intracellular | 1.1.1.157, 1.1.1.211, 1.1.1.35 | COXBURSA331_A0690 | -
(S)-3-Hydroxybutanoyl-CoA hydro-lyase | H2O + crotonoyl-CoA(4-) <-> (S)-3-hydroxybutanoyl-CoA(4-) | intracellular | 4.2.1.-, 4.2.1.116, 4.2.1.17, 4.2.1.55 | COXBURSA331_A0690 or MetaCyc_GI0X_970_MONOMER or MetaCyc_GI0X_2066_MONOMER | -
(S)-3-Hydroxybutanoyl-CoA 3-epimerase | (R)-3-hydroxybutanoyl-CoA(4-) <-> (S)-3-hydroxybutanoyl-CoA(4-) | intracellular | 5.1.2.3 | COXBURSA331_A0690 | -
Acetyl-CoA:acetyl-CoA C-acetyltransferase | CoA + acetoacetyl-CoA(4-) <-> 2 acetyl-CoA(4-) | intracellular | 2.3.1.16, 2.3.1.9 | COXBURSA331_A0689 or COXBURSA331_A0965 | -
(S)-3-hydroxy-3-methylglutaryl-CoA acetoacetate-lyase (acetyl-CoA-forming) | acetoacetate + acetyl-CoA(4-) <-> (3S)-3-hydroxy-3-methylglutaryl-CoA(5-) | intracellular | 4.1.3.4 | COXBURSA331_A0633 or MetaCyc_GI0X_638_MONOMER | -
Acetyl-CoA:formate C-acetyltransferase | CoA + pyruvate <-> acetyl-CoA(4-) + formate | intracellular | 1.97.1.4, 2.3.1.54 | COXBURSA331_A0569 or COXBURSA331_A0570 or COXBURSA331_A0571 or COXBURSA331_A0752 or COXBURSA331_A0753 or COXBURSA331_A0754 or COXBURSA331_A0804 or COXBURSA331_A0810 or COXBURSA331_A0811 | -
pyruvate:ferredoxin 2-oxidoreductase (CoA-acetylating) | H(+) + CO(2) + reduced ferredoxin + acetyl-CoA(4-) <-> CoA + oxidized ferredoxin + pyruvate | intracellular | 1.2.7.-, 1.2.7.1 | COXBURSA331_A0569 or COXBURSA331_A0570 or COXBURSA331_A0571 or COXBURSA331_A0752 or COXBURSA331_A0753 or COXBURSA331_A0754 or COXBURSA331_A0804 or COXBURSA331_A0810 or COXBURSA331_A0811 | -
Acetoacetate:CoA ligase (AMP-forming) | diphosphate(3-) + acetoacetyl-CoA(4-) + AMP <-> CoA + acetoacetate + ATP | intracellular | 6.2.1.16 | COXBURSA331_A1185 | -
Succinate:ubiquinone oxidoreductase | succinate(2-) + Ubiquinone <-> Ubiquinol + fumarate(2-) | intracellular | 1.3.5.1 | COXBURSA331_A1560 or COXBURSA331_A1561 or COXBURSA331_A1562 or COXBURSA331_A1563 | -
(3R)-3-Hydroxybutanoyl-CoA hydro-lyase | H2O + crotonoyl-CoA(4-) <-> (R)-3-hydroxybutanoyl-CoA(4-) | intracellular | 1.1.1.36, 4.2.1.55 | MetaCyc_GI0X_695_MONOMER | -

Genes: COXBURSA331_A0687, COXBURSA331_A0690, MetaCyc_GI0X_970_MONOMER, MetaCyc_GI0X_2066_MONOMER, COXBURSA331_A0689, COXBURSA331_A0965, COXBURSA331_A0633, MetaCyc_GI0X_638_MONOMER, COXBURSA331_A1185, COXBURSA331_A0569, COXBURSA331_A0570, COXBURSA331_A0571, COXBURSA331_A0752, COXBURSA331_A0753, COXBURSA331_A0754, COXBURSA331_A0804, COXBURSA331_A0810, COXBURSA331_A0811, COXBURSA331_A1560, COXBURSA331_A1561, COXBURSA331_A1562, COXBURSA331_A1563, MetaCyc_GI0X_695_MONOMER

Subsystem: Butanoate metabolism